One subsystem of AGORA2 Acinetobacter baumannii OIFC032, a genome-scale metabolic model of Acinetobacter baumannii OIFC032, version 2.01: 3 reactions and 2 genes.

1. Guanine Phosphoribosyltransferase, EC 2.4.2.22, 2.4.2.7, 2.4.2.8
   Guanine + 5-Phospho-alpha-D-ribose 1-diphosphate => GMP + Diphosphate  (cytosol)
   Genes: ACIN5032_RS21595
   Rhea 25427; KEGG R01229; MetaNetX MNXR100409

2. Hypoxanthine Phosphoribosyltransferase (Hypoxanthine), EC 2.4.2.8
   Hypoxanthine + 5-Phospho-alpha-D-ribose 1-diphosphate => IMP + Diphosphate  (cytosol)
   Genes: ACIN5032_RS21595
   Rhea 17976; KEGG R01132; MetaNetX MNXR100752

3. uracil phosphoribosyltransferase, EC 2.4.2.9
   5-Phospho-alpha-D-ribose 1-diphosphate + uracil => Diphosphate + UMP  (cytosol)
   Genes: unknown gene and ACIN5032_RS07960
   KEGG R00966; MetaNetX MNXR105142

Subsystem: Nucleotide salvage pathway